Model Exported from COBRA Toolbox (hongzhonglu/yeast_GEM_multi_omics_analysis), a genome-scale metabolic model of Saccharomyces cerevisiae S288C: subsystems with one or two reactions

Biotin metabolism
- H+ + L-alanine + pimeloyl-CoA -> 8-amino-7-oxononanoate + CO2 + CoA in the cytoplasm. 8-amino-7-oxononanoate synthase, no gene assigned. model.S(601,77) curated (PR #222)

Fatty acid degradation
- 2 acetyl-CoA <-> acetoacetyl-CoA + CoA in the cytoplasm. acetyl-CoA C-acetyltransferase, encoded by ERG10.
- 2 acetyl-CoA <-> acetoacetyl-CoA + CoA in the cytoplasm. acetyl-CoA C-acetyltransferase, encoded by ERG10.

Carnitine metabolism
- (R)-carnitine + acetyl-CoA -> CoA + O-acetylcarnitine in the cytoplasm. carnitine O-acetyltransferase, encoded by CAT2.
- CoA + O-acetylcarnitine -> (R)-carnitine + acetyl-CoA in the cytoplasm. carnitine O-acetyltransferase, encoded by CAT2.

Cellular response to anaerobic conditions
- FADH2 + fumarate <-> FAD + H+ + succinate in the cytoplasm. soluble fumarate reductase, encoded by FRD1. model.S(601,351) curated (PR #222)
- FMNH2 + fumarate <-> FMN + H+ + succinate in the cytoplasm. fumarate reductase (FMN), encoded by FRD1. MetaNetX ID curated (PR #220) | alternative MetaNetX ID MNXR99636 (PR #220) | model.S(601,767) curated (PR #222)

Propanoate metabolism
- dihydroxyacetone phosphate -> methylglyoxal + phosphate in the cytoplasm. methylglyoxal synthase, no gene assigned.

Superoxide metabolism
- 2 H+ + 2 superoxide -> hydrogen peroxide + oxygen in the cytoplasm. superoxide:superoxide oxidoreductase, encoded by SOD2. added after new annotation (PR #142) | rxnDirection curated (PR #227)
- 2 H+ + 2 superoxide -> hydrogen peroxide + oxygen in the cytoplasm. superoxide:superoxide oxidoreductase, encoded by SOD1. added after new annotation (PR #142) | rxnDirection curated (PR #227)

Transport [m, v]
- Zn(2+) (s_4026) <-> Zn(2+) (s_4027) in the cytoplasm. Zinc transporter YKE4, encoded by ZRC1 or COT1. added after new annotation (PR #142)

Other
- NADP(+) + (S)-benzoin <-> H+ + NADPH + benzil in the cytoplasm. Benzil reductase ((S)-benzoin forming) IRC24 (EC 1.1.1.320) (Increased recombination centers protein 24), encoded by IRC24. added after new annotation (PR #142)

Lipoic acid metabolism
- ATP + H+ + (R)-Lipoate -> diphosphate + Lipoyl-AMP in the cytoplasm. Putative lipoate-protein ligase A (EC 6.3.1.20) (Altered inheritance rate of mitochondria protein 22), encoded by AIM22. added after new annotation (PR #142)
- ATP + (R)-Lipoate + Apoprotein -> AMP + diphosphate + Protein N6-(lipoyl)lysine in the cytoplasm. [lipoyl-carrier protein]-L-lysine:lipoate ligase (AMP-forming), encoded by AIM22. added after new annotation (PR #142)

DNA repair
- H2O + 8-oxo-dGTP -> diphosphate + H+ + 8-oxo-dGMP in the cytoplasm. 8-oxo-dGTP diphosphohydrolase, encoded by PCD1. added after new annotation (PR #142) | model.S(608,3642) curated (PR #222) | rxnDirection curated (PR #227)

Taurine and hypotaurine metabolism
- H2O + cysteamine S-phosphate -> phosphate + cysteamine in the cytoplasm. alkaline phosphatase, no gene assigned.
- oxygen + cysteamine -> H+ + hypotaurine in the cytoplasm. Cysteamine:oxygen oxidoreductase, no gene assigned.